Glycerophospholipid metabolism in an organism or community that the file does not name
Subsystem of bin_35_metaspades (gzampieri/coco_paper), a genome-scale metabolic model of an organism or community that the file does not name. It holds 114 reactions and 13 genes.
The model file names no subsystems; reactions are grouped by the subsystem or pathway that their identifiers have in BiGG, VMH, KEGG or MetaCyc, so a group may be only a fragment of its pathway.

1. Acyl-(acyl carrier protein):phosphate acyltransferase (C12:0)
   Dodecanoyl-ACP (n-C12:0ACP) + H+ + Phosphate → Acyl carrier protein + Dodecanoly-phosphate (n-C12:0)  (cytosol)
   Genes: bin_35_metaspades__1_491 or bin_35_metaspades__1_496

2. Acylphosphatase (C12:0)
   Dodecanoly-phosphate (n-C12:0) + H2O → Dodecanoate (n-C12:0) + 2 H+ + Phosphate  (cytosol)
   Genes: bin_35_metaspades__2_75

3. Acyl-(acyl carrier protein):phosphate acyltransferase (C14:0)
   H+ + Myristoyl-ACP (n-C14:0ACP) + Phosphate → Acyl carrier protein + Tetradecanoyl-phosphate (n-C14:0)  (cytosol)
   Genes: bin_35_metaspades__1_491 or bin_35_metaspades__1_496

4. Acylphosphatase (C14:0)
   H2O + Tetradecanoyl-phosphate (n-C14:0) → 2 H+ + Phosphate + Tetradecanoate (n-C14:0)  (cytosol)
   Genes: bin_35_metaspades__2_75

5. 2-acyl-glycerophospho-ethanolamine acyltransferase (n-C14:0)
   2-Acyl-sn-glycero-3-phosphoethanolamine (n-C14:0) + ATP + Tetradecanoate (n-C14:0) → AMP + Phosphatidylethanolamine (ditetradecanoyl, n-C14:0) + Diphosphate  (cytosol)

6. Acyl-(acyl carrier protein):phosphate acyltransferase (C14:1)
   H+ + Phosphate + Cis-tetradec-7-enoyl-[acyl-carrier protein] (n-C14:1) → Acyl carrier protein + Tetradecanoyl-phosphate (n-C14:1)  (cytosol)
   Genes: bin_35_metaspades__1_491 or bin_35_metaspades__1_496

7. Acylphosphatase (C14:1)
   H2O + Tetradecanoyl-phosphate (n-C14:1) → 2 H+ + Phosphate + Tetradecenoate (n-C14:1)  (cytosol)
   Genes: bin_35_metaspades__2_75

8. 2-acyl-glycerophospho-ethanolamine acyltransferase (n-C14:1)
   2-Acyl-sn-glycero-3-phosphoethanolamine (n-C14:1) + ATP + Tetradecenoate (n-C14:1) → AMP + Phosphatidylethanolamine (ditetradec-7-enoyl, n-C14:1) + Diphosphate  (cytosol)

9. Acyl-(acyl carrier protein):phosphate acyltransferase (C16:0)
   H+ + Palmitoyl-ACP (n-C16:0ACP) + Phosphate → Acyl carrier protein + Hexadecanoyl-phosphate (n-C16:0)  (cytosol)
   Genes: bin_35_metaspades__1_491 or bin_35_metaspades__1_496

10. Acylphosphatase (C16:0)
   H2O + Hexadecanoyl-phosphate (n-C16:0) → 2 H+ + Hexadecanoate (n-C16:0) + Phosphate  (cytosol)
   Genes: bin_35_metaspades__2_75

11. 2-acyl-glycerophospho-ethanolamine acyltransferase (n-C16:0), EC 2.3.1.40
   2-Acyl-sn-glycero-3-phosphoethanolamine (n-C16:0) + ATP + Hexadecanoate (n-C16:0) → AMP + Phosphatidylethanolamine (dihexadecanoyl, n-C16:0) + Diphosphate  (cytosol)

12. Acyl-(acyl carrier protein):phosphate acyltransferase (C16:1)
   H+ + Cis-hexadec-9-enoyl-[acyl-carrier protein] (n-C16:1) + Phosphate → Acyl carrier protein + Hexadecanoyl-phosphate (n-C16:1)  (cytosol)
   Genes: bin_35_metaspades__1_491 or bin_35_metaspades__1_496

13. Acylphosphatase (C16:1)
   H2O + Hexadecanoyl-phosphate (n-C16:1) → 2 H+ + Hexadecenoate (n-C16:1) + Phosphate  (cytosol)
   Genes: bin_35_metaspades__2_75

14. Acyl-(acyl carrier protein):phosphate acyltransferase (C18:0)
   H+ + Octadecanoyl-ACP (n-C18:0ACP) + Phosphate → Acyl carrier protein + Octadecanoyl-phosphate (n-C18:0)  (cytosol)
   Genes: bin_35_metaspades__1_491 or bin_35_metaspades__1_496

15. Acylphosphatase (C18:0)
   H2O + Octadecanoyl-phosphate (n-C18:0) → 2 H+ + Octadecanoate (n-C18:0) + Phosphate  (cytosol)
   Genes: bin_35_metaspades__2_75

16. 2-acyl-glycerophospho-ethanolamine acyltransferase (n-C18:0), EC 2.3.1.40
   2-Acyl-sn-glycero-3-phosphoethanolamine (n-C18:0) + ATP + Octadecanoate (n-C18:0) → AMP + Phosphatidylethanolamine (dioctadecanoyl, n-C18:0) + Diphosphate  (cytosol)

17. Acyl-(acyl carrier protein):phosphate acyltransferase (C18:1)
   H+ + Cis-octadec-11-enoyl-[acyl-carrier protein] (n-C18:1) + Phosphate → Acyl carrier protein + Octadecanoyl-phosphate (n-C18:1)  (cytosol)
   Genes: bin_35_metaspades__1_491 or bin_35_metaspades__1_496

18. Acylphosphatase (C18:1)
   H2O + Octadecanoyl-phosphate (n-C18:1) → 2 H+ + Octadecenoate (n-C18:1) + Phosphate  (cytosol)
   Genes: bin_35_metaspades__2_75

19. Aldose reductase (acetol)
   Acetol + H+ + Nicotinamide adenine dinucleotide - reduced → (R)-Propane-1,2-diol + Nicotinamide adenine dinucleotide  (cytosol)
   Genes: bin_35_metaspades__2_6

20. Diacylglycerol kinase (n-C12:0)
   1,2-Diacyl-sn-glycerol (didodecanoyl, n-C12:0) + ATP → ADP + H+ + 1,2-didodecanoyl-sn-glycerol 3-phosphate  (cytosol)

21. CDP-diacylglycerol synthetase (n-C12:0), EC 2.7.7.41
   CTP + H+ + 1,2-didodecanoyl-sn-glycerol 3-phosphate → CDP-1,2-didodecanoylglycerol + Diphosphate  (cytosol)
   Genes: bin_35_metaspades__1_633 or bin_35_metaspades__1_811

22. Phosphatidylglycerol synthase (n-C12:0), EC 2.7.8.5
   CDP-1,2-didodecanoylglycerol + Glycerol 3-phosphate → CMP + H+ + Phosphatidylglycerophosphate (didodecanoyl, n-C12:0)  (cytosol)
   Genes: bin_35_metaspades__1_244

23. Phosphatidylglycerol phosphate phosphatase (n-C14:0), EC 3.1.3.27
   H2O + Phosphatidylglycerophosphate (didodecanoyl, n-C12:0) → Phosphatidylglycerol (didodecanoyl, n-C12:0) + Phosphate  (cytosol)
   Genes: bin_35_metaspades__2_420

24. Phosphatidylserine syntase (n-C12:0), EC 2.7.8.8
   CDP-1,2-didodecanoylglycerol + L-Serine → CMP + H+ + Phosphatidylserine (didodecanoyl, n-C12:0)  (cytosol)

25. Phosphatidylserine decarboxylase (n-C12:0), EC 4.1.1.65
   H+ + Phosphatidylserine (didodecanoyl, n-C12:0) → CO2 + Phosphatidylethanolamine (didodecanoyl, n-C12:0)  (cytosol)
   Genes: bin_35_metaspades__1_34

26. Diacylglycerol kinase (n-C14:0)
   1,2-Diacyl-sn-glycerol (ditetradecanoyl, n-C14:0) + ATP → ADP + H+ + 1,2-ditetradecanoyl-sn-glycerol 3-phosphate  (cytosol)

27. CDP-diacylglycerol synthetase (n-C14:0), EC 2.7.7.41
   CTP + H+ + 1,2-ditetradecanoyl-sn-glycerol 3-phosphate → CDP-1,2-ditetradecanoylglycerol + Diphosphate  (cytosol)
   Genes: bin_35_metaspades__1_633 or bin_35_metaspades__1_811

28. Phosphatidylglycerol synthase (n-C14:0)
   CDP-1,2-ditetradecanoylglycerol + Glycerol 3-phosphate → CMP + H+ + Phosphatidylglycerophosphate (ditetradecanoyl, n-C14:0)  (cytosol)
   Genes: bin_35_metaspades__1_244

29. Phosphatidylglycerol phosphate phosphatase (n-C14:0)
   H2O + Phosphatidylglycerophosphate (ditetradecanoyl, n-C14:0) → Phosphatidylglycerol (ditetradecanoyl, n-C14:0) + Phosphate  (cytosol)
   Genes: bin_35_metaspades__2_420

30. Diacylglycerol kinase (n-C16:0), EC 2.7.1.107
   1,2-Diacyl-sn-glycerol (dihexadecanoyl, n-C16:0) + ATP → ADP + H+ + 1,2-dihexadecanoyl-sn-glycerol 3-phosphate  (cytosol)

31. CDP-diacylglycerol synthetase (n-C16:0), EC 2.7.7.41
   CTP + H+ + 1,2-dihexadecanoyl-sn-glycerol 3-phosphate → CDP-1,2-dihexadecanoylglycerol + Diphosphate  (cytosol)
   Genes: bin_35_metaspades__1_633 or bin_35_metaspades__1_811

32. Phosphatidylglycerol synthase (n-C16:0), EC 2.7.8.5
   CDP-1,2-dihexadecanoylglycerol + Glycerol 3-phosphate → CMP + H+ + Phosphatidylglycerophosphate (dihexadecanoyl, n-C16:0)  (cytosol)
   Genes: bin_35_metaspades__1_244

33. Phosphatidylglycerol phosphate phosphatase (n-C16:0), EC 3.1.3.27
   H2O + Phosphatidylglycerophosphate (dihexadecanoyl, n-C16:0) → Phosphatidylglycerol (dihexadecanoyl, n-C16:0) + Phosphate  (cytosol)
   Genes: bin_35_metaspades__2_420

34. Diacylglycerol kinase (n-C16:1)
   1,2-Diacyl-sn-glycerol (dihexadec-9-enoyl, n-C16:1) + ATP → ADP + H+ + 1,2-dihexadec-9-enoyl-sn-glycerol 3-phosphate  (cytosol)

35. CDP-diacylglycerol synthetase (n-C16:1), EC 2.7.7.41
   CTP + H+ + 1,2-dihexadec-9-enoyl-sn-glycerol 3-phosphate → CDP-1,2-dihexadec-9-enoylglycerol + Diphosphate  (cytosol)
   Genes: bin_35_metaspades__1_633 or bin_35_metaspades__1_811

36. Phosphatidylglycerol synthase (n-C16:1), EC 2.7.8.5
   CDP-1,2-dihexadec-9-enoylglycerol + Glycerol 3-phosphate → CMP + H+ + Phosphatidylglycerophosphate (dihexadec-9-enoyl, n-C16:1)  (cytosol)
   Genes: bin_35_metaspades__1_244

37. Phosphatidylglycerol phosphate phosphatase (n-C16:1), EC 3.1.3.27
   H2O + Phosphatidylglycerophosphate (dihexadec-9-enoyl, n-C16:1) → Phosphatidylglycerol (dihexadec-9-enoyl, n-C16:1) + Phosphate  (cytosol)
   Genes: bin_35_metaspades__2_420

38. Phosphatidylserine syntase (n-C16:1), EC 2.7.8.8
   CDP-1,2-dihexadec-9-enoylglycerol + L-Serine → CMP + H+ + Phosphatidylserine (dihexadec-9-enoyl, n-C16:1)  (cytosol)

39. Phosphatidylserine decarboxylase (n-C16:1), EC 4.1.1.65
   H+ + Phosphatidylserine (dihexadec-9-enoyl, n-C16:1) → CO2 + Phosphatidylethanolamine (dihexadec-9enoyl, n-C16:1)  (cytosol)
   Genes: bin_35_metaspades__1_34

40. Diacylglycerol kinase (n-C18:0)
   1,2-Diacyl-sn-glycerol (dioctadecanoyl, n-C18:0) + ATP → ADP + H+ + 1,2-dioctadecanoyl-sn-glycerol 3-phosphate  (cytosol)

41. CDP-diacylglycerol synthetase (n-C18:0), EC 2.7.7.41
   CTP + H+ + 1,2-dioctadecanoyl-sn-glycerol 3-phosphate → CDP-1,2-dioctadecanoylglycerol + Diphosphate  (cytosol)
   Genes: bin_35_metaspades__1_633 or bin_35_metaspades__1_811

42. Phosphatidylglycerol synthase (n-C18:0), EC 2.7.8.5
   CDP-1,2-dioctadecanoylglycerol + Glycerol 3-phosphate → CMP + H+ + Phosphatidylglycerophosphate (dioctadecanoyl, n-C18:0)  (cytosol)
   Genes: bin_35_metaspades__1_244

43. Phosphatidylglycerol phosphate phosphatase (n-C18:0), EC 3.1.3.27
   H2O + Phosphatidylglycerophosphate (dioctadecanoyl, n-C18:0) → Phosphatidylglycerol (dioctadecanoyl, n-C18:0) + Phosphate  (cytosol)
   Genes: bin_35_metaspades__2_420

44. Diacylglycerol kinase (n-C18:1)
   1,2-Diacyl-sn-glycerol (dioctadec-11-enoyl, n-C18:1) + ATP → ADP + H+ + 1,2-dioctadec-11-enoyl-sn-glycerol 3-phosphate  (cytosol)

45. CDP-diacylglycerol synthetase (n-C18:1), EC 2.7.7.41
   CTP + H+ + 1,2-dioctadec-11-enoyl-sn-glycerol 3-phosphate → CDP-1,2-dioctadec-11-enoylglycerol + Diphosphate  (cytosol)
   Genes: bin_35_metaspades__1_633 or bin_35_metaspades__1_811

46. Phosphatidylglycerol synthase (n-C18:1), EC 2.7.8.5
   CDP-1,2-dioctadec-11-enoylglycerol + Glycerol 3-phosphate → CMP + H+ + Phosphatidylglycerophosphate (dioctadec-11-enoyl, n-C18:1)  (cytosol)
   Genes: bin_35_metaspades__1_244

47. Phosphatidylglycerol phosphate phosphatase (n-C18:1), EC 3.1.3.27
   H2O + Phosphatidylglycerophosphate (dioctadec-11-enoyl, n-C18:1) → Phosphatidylglycerol (dioctadec-11-enoyl, n-C18:1) + Phosphate  (cytosol)
   Genes: bin_35_metaspades__2_420

48. Phosphatidylserine syntase (n-C18:1), EC 2.7.8.8
   CDP-1,2-dioctadec-11-enoylglycerol + L-Serine → CMP + H+ + Phosphatidylserine (dioctadec-11-enoyl, n-C18:1)  (cytosol)

49. Phosphatidylserine decarboxylase (n-C18:1), EC 4.1.1.65
   H+ + Phosphatidylserine (dioctadec-11-enoyl, n-C18:1) → CO2 + Phosphatidylethanolamine (dioctadec-11-enoyl, n-C18:1)  (cytosol)
   Genes: bin_35_metaspades__1_34

50. Glycerophosphodiester phosphodiesterase (Glycerophosphoglycerol), EC 3.1.4.46
   Glycerophosphoglycerol + H2O → Glycerol + Glycerol 3-phosphate + H+  (cytosol)

51. Glycerol-3-phosphate acyltransferase (C12:0), EC 2.3.1.15
   Dodecanoyl-ACP (n-C12:0ACP) + Glycerol 3-phosphate → 1-dodecanoyl-sn-glycerol 3-phosphate + Acyl carrier protein  (cytosol)
   Genes: bin_35_metaspades__1_491 or bin_35_metaspades__1_496

52. 1-tetradecanoyl-sn-glycerol 3-phosphate O-acyltransferase (n-C12:0), EC 2.3.1.51
   1-dodecanoyl-sn-glycerol 3-phosphate + Dodecanoyl-ACP (n-C12:0ACP) → Acyl carrier protein + 1,2-didodecanoyl-sn-glycerol 3-phosphate  (cytosol)
   Genes: bin_35_metaspades__1_827

53. Glycerol-3-phosphate acyltransferase (C14:0), EC 2.3.1.15
   Glycerol 3-phosphate + Myristoyl-ACP (n-C14:0ACP) → 1-tetradecanoyl-sn-glycerol 3-phosphate + Acyl carrier protein  (cytosol)
   Genes: bin_35_metaspades__1_491 or bin_35_metaspades__1_496

54. 1-tetradecanoyl-sn-glycerol 3-phosphate O-acyltransferase (n-C14:0), EC 2.3.1.51
   1-tetradecanoyl-sn-glycerol 3-phosphate + Myristoyl-ACP (n-C14:0ACP) → Acyl carrier protein + 1,2-ditetradecanoyl-sn-glycerol 3-phosphate  (cytosol)
   Genes: bin_35_metaspades__1_827

55. Glycerol-3-phosphate acyltransferase (C14:1), EC 2.3.1.15
   Glycerol 3-phosphate + Cis-tetradec-7-enoyl-[acyl-carrier protein] (n-C14:1) → 1-tetradec-7-enoyl-sn-glycerol 3-phosphate + Acyl carrier protein  (cytosol)
   Genes: bin_35_metaspades__1_496

56. 1-tetradec-7-enoyl-sn-glycerol 3-phosphate O-acyltransferase (n-C14:1), EC 2.3.1.51
   1-tetradec-7-enoyl-sn-glycerol 3-phosphate + Cis-tetradec-7-enoyl-[acyl-carrier protein] (n-C14:1) → Acyl carrier protein + 1,2-ditetradec-7-enoyl-sn-glycerol 3-phosphate  (cytosol)
   Genes: bin_35_metaspades__1_827

57. CDP-diacylglycerol synthetase (n-C14:1), EC 2.7.7.41
   CTP + H+ + 1,2-ditetradec-7-enoyl-sn-glycerol 3-phosphate → CDP-1,2-ditetradec-7-enoylglycerol + Diphosphate  (cytosol)
   Genes: bin_35_metaspades__1_633

58. Phosphatidylglycerol synthase (n-C14:1)
   CDP-1,2-ditetradec-7-enoylglycerol + Glycerol 3-phosphate → CMP + H+ + Phosphatidylglycerophosphate (ditetradec-7-enoyl, n-C14:1)  (cytosol)
   Genes: bin_35_metaspades__1_244

59. Phosphatidylglycerol phosphate phosphatase (n-C14:1)
   H2O + Phosphatidylglycerophosphate (ditetradec-7-enoyl, n-C14:1) → Phosphatidylglycerol (ditetradec-7-enoyl, n-C14:1) + Phosphate  (cytosol)
   Genes: bin_35_metaspades__2_420

60. Glycerol-3-phosphate acyltransferase (C16:0), EC 2.3.1.15
   Glycerol 3-phosphate + Palmitoyl-ACP (n-C16:0ACP) → 1-hexadecanoyl-sn-glycerol 3-phosphate + Acyl carrier protein  (cytosol)
   Genes: bin_35_metaspades__1_491 or bin_35_metaspades__1_496 or bin_35_metaspades__4_19

61. 1-hexadecanoyl-sn-glycerol 3-phosphate O-acyltransferase (n-C16:0), EC 2.3.1.51
   1-hexadecanoyl-sn-glycerol 3-phosphate + Palmitoyl-ACP (n-C16:0ACP) → Acyl carrier protein + 1,2-dihexadecanoyl-sn-glycerol 3-phosphate  (cytosol)
   Genes: bin_35_metaspades__1_827

62. Glycerol-3-phosphate acyltransferase (C16:1), EC 2.3.1.15
   Glycerol 3-phosphate + Cis-hexadec-9-enoyl-[acyl-carrier protein] (n-C16:1) → 1-hexadec-9-enoyl-sn-glycerol 3-phosphate + Acyl carrier protein  (cytosol)
   Genes: bin_35_metaspades__1_491 or bin_35_metaspades__1_496 or bin_35_metaspades__4_19

63. 1-hexadec-7-enoyl-sn-glycerol 3-phosphate O-acyltransferase (n-C16:1), EC 2.3.1.51
   1-hexadec-9-enoyl-sn-glycerol 3-phosphate + Cis-hexadec-9-enoyl-[acyl-carrier protein] (n-C16:1) → Acyl carrier protein + 1,2-dihexadec-9-enoyl-sn-glycerol 3-phosphate  (cytosol)
   Genes: bin_35_metaspades__1_827

64. Glycerol-3-phosphate acyltransferase (C18:0), EC 2.3.1.15
   Glycerol 3-phosphate + Octadecanoyl-ACP (n-C18:0ACP) → 1-octadecanoyl-sn-glycerol 3-phosphate + Acyl carrier protein  (cytosol)
   Genes: bin_35_metaspades__1_491 or bin_35_metaspades__1_496 or bin_35_metaspades__4_19

65. 1-octadecanoyl-sn-glycerol 3-phosphate O-acyltransferase (n-C18:0), EC 2.3.1.51
   1-octadecanoyl-sn-glycerol 3-phosphate + Octadecanoyl-ACP (n-C18:0ACP) → Acyl carrier protein + 1,2-dioctadecanoyl-sn-glycerol 3-phosphate  (cytosol)
   Genes: bin_35_metaspades__1_827

66. Glycerol-3-phosphate acyltransferase (C18:1), EC 2.3.1.15
   Glycerol 3-phosphate + Cis-octadec-11-enoyl-[acyl-carrier protein] (n-C18:1) → 1-octadec-11-enoyl-sn-glycerol 3-phosphate + Acyl carrier protein  (cytosol)
   Genes: bin_35_metaspades__1_491 or bin_35_metaspades__1_496 or bin_35_metaspades__4_19

67. 1-octadec-7-enoyl-sn-glycerol 3-phosphate O-acyltransferase (n-C18:1), EC 2.3.1.51
   1-octadec-11-enoyl-sn-glycerol 3-phosphate + Cis-octadec-11-enoyl-[acyl-carrier protein] (n-C18:1) → Acyl carrier protein + 1,2-dioctadec-11-enoyl-sn-glycerol 3-phosphate  (cytosol)
   Genes: bin_35_metaspades__1_827

68. Glycerol-3-phosphate dehydrogenase (NAD), EC 1.1.1.94
   Glycerol 3-phosphate + Nicotinamide adenine dinucleotide ⇌ Dihydroxyacetone phosphate + H+ + Nicotinamide adenine dinucleotide - reduced  (cytosol)
   Genes: bin_35_metaspades__2_481 or bin_35_metaspades__2_74

69. Lysophospholipase L2 (2-acylglycerophosphotidate, n-C14:0), EC 3.1.1.5
   2-tetradecanoyl-sn-glycerol 3-phosphate + H2O → Glycerol 3-phosphate + 2 H+ + Tetradecanoate (n-C14:0)  (cytosol)

70. Lysophospholipase L2 (2-acylglycerophosphotidate, n-C16:0), EC 3.1.1.5
   2-hexadecanoyl-sn-glycerol 3-phosphate + H2O → Glycerol 3-phosphate + 2 H+ + Hexadecanoate (n-C16:0)  (cytosol)

71. Lysophospholipase L2 (2-acylglycerophosphotidate, n-C16:1)
   2-hexadec-9-enoyl-sn-glycerol 3-phosphate + H2O → Glycerol 3-phosphate + 2 H+ + Hexadecenoate (n-C16:1)  (cytosol)

72. Lysophospholipase L2 (2-acylglycerophosphotidate, n-C18:0), EC 3.1.1.5
   2-octadecanoyl-sn-glycerol 3-phosphate + H2O → Glycerol 3-phosphate + 2 H+ + Octadecanoate (n-C18:0)  (cytosol)

73. Lysophospholipase L2 (2-acylglycerophosphotidate, n-C18:1)
   2-octadec-11-enoyl-sn-glycerol 3-phosphate + H2O → Glycerol 3-phosphate + 2 H+ + Octadecenoate (n-C18:1)  (cytosol)

74. Phosphatidylglycerol phosphate phosphatase (periplasm, n-C14:0), EC 3.1.3.27
   H2O + Phosphatidylglycerophosphate (didodecanoyl, n-C12:0) → Phosphatidylglycerol (didodecanoyl, n-C12:0) + Phosphate  (periplasm)
   Genes: bin_35_metaspades__2_420

75. Cardiolipin synthase (periplasmic, n-C12:0)
   2 Phosphatidylglycerol (didodecanoyl, n-C12:0) ⇌ Cardiolipin (tetradodecanoyl, n-C12:0) + Glycerol  (periplasm)

76. Cardiolipin hydrolase (periplasm, n-C12:0)
   Cardiolipin (tetradodecanoyl, n-C12:0) + H2O → H+ + 1,2-didodecanoyl-sn-glycerol 3-phosphate + Phosphatidylglycerol (didodecanoyl, n-C12:0)  (periplasm)

77. Phosphatidate phosphatase (periplasmic, n-C12:0)
   H2O + 1,2-didodecanoyl-sn-glycerol 3-phosphate → 1,2-Diacyl-sn-glycerol (didodecanoyl, n-C12:0) + Phosphate  (periplasm)

78. Cardiolipin synthase (periplasmic, n-C14:0)
   2 Phosphatidylglycerol (ditetradecanoyl, n-C14:0) ⇌ Cardiolipin (tetratetradecanoyl, n-C14:0) + Glycerol  (periplasm)

79. Cardiolipin hydrolase (periplasm, n-C14:0)
   Cardiolipin (tetratetradecanoyl, n-C14:0) + H2O → H+ + 1,2-ditetradecanoyl-sn-glycerol 3-phosphate + Phosphatidylglycerol (ditetradecanoyl, n-C14:0)  (periplasm)

80. Phosphatidate phosphatase (periplasmic, n-C14:0)
   H2O + 1,2-ditetradecanoyl-sn-glycerol 3-phosphate → 1,2-Diacyl-sn-glycerol (ditetradecanoyl, n-C14:0) + Phosphate  (periplasm)

81. Phospholipase A1 (phosphatidate, n-C14:0) (periplasm), EC 3.1.1.32
   H2O + 1,2-ditetradecanoyl-sn-glycerol 3-phosphate → 2-tetradecanoyl-sn-glycerol 3-phosphate + Tetradecanoate (n-C14:0)  (periplasm)

82. Cardiolipin synthase (periplasmic, n-C14:1)
   2 Phosphatidylglycerol (ditetradec-7-enoyl, n-C14:1) ⇌ Cardiolipin (tetratetradec-7-enoyl, n-C14:1) + Glycerol  (periplasm)

83. Cardiolipin hydrolase (periplasm, n-C14:1)
   Cardiolipin (tetratetradec-7-enoyl, n-C14:1) + H2O → H+ + 1,2-ditetradec-7-enoyl-sn-glycerol 3-phosphate + Phosphatidylglycerol (ditetradec-7-enoyl, n-C14:1)  (periplasm)

84. Phospholipase A2 (phosphatidate, n-C14:1) (periplasm), EC 3.1.1.4
   H2O + 1,2-ditetradec-7-enoyl-sn-glycerol 3-phosphate → 1-tetradec-7-enoyl-sn-glycerol 3-phosphate + H+ + Tetradecenoate (n-C14:1)  (periplasm)

85. Lysophospholipase L1 (2-acylglycerophosphotidate, n-C14:1) (periplasm), EC 3.1.1.5
   1-tetradec-7-enoyl-sn-glycerol 3-phosphate + H2O → Glycerol 3-phosphate + H+ + Tetradecenoate (n-C14:1)  (periplasm)

86. Cardiolipin synthase (periplasmic, n-C16:0)
   2 Phosphatidylglycerol (dihexadecanoyl, n-C16:0) ⇌ Cardiolipin (tetrahexadecanoyl, n-C16:0) + Glycerol  (periplasm)

87. Cardiolipin hydrolase (periplasm, n-C16:0)
   Cardiolipin (tetrahexadecanoyl, n-C16:0) + H2O → H+ + 1,2-dihexadecanoyl-sn-glycerol 3-phosphate + Phosphatidylglycerol (dihexadecanoyl, n-C16:0)  (periplasm)

88. Phosphatidate phosphatase (periplasmic, n-C16:0), EC 3.1.3.4
   H2O + 1,2-dihexadecanoyl-sn-glycerol 3-phosphate → 1,2-Diacyl-sn-glycerol (dihexadecanoyl, n-C16:0) + Phosphate  (periplasm)

89. Phospholipase A1 (phosphatidate, n-C16:0) (periplasm), EC 3.1.1.32
   H2O + 1,2-dihexadecanoyl-sn-glycerol 3-phosphate → 2-hexadecanoyl-sn-glycerol 3-phosphate + Hexadecanoate (n-C16:0)  (periplasm)

90. Cardiolipin synthase (periplasmic, n-C16:1)
   2 Phosphatidylglycerol (dihexadec-9-enoyl, n-C16:1) ⇌ Cardiolipin (tetrahexadec-9-enoyl, n-C16:1) + Glycerol  (periplasm)

91. Cardiolipin hydrolase (periplasm, n-C16:1)
   Cardiolipin (tetrahexadec-9-enoyl, n-C16:1) + H2O → H+ + 1,2-dihexadec-9-enoyl-sn-glycerol 3-phosphate + Phosphatidylglycerol (dihexadec-9-enoyl, n-C16:1)  (periplasm)

92. Phosphatidate phosphatase (periplasmic, n-C16:1)
   H2O + 1,2-dihexadec-9-enoyl-sn-glycerol 3-phosphate → 1,2-Diacyl-sn-glycerol (dihexadec-9-enoyl, n-C16:1) + Phosphate  (periplasm)

93. Phospholipase A1 (phosphatidate, n-C16:1) (periplasm)
   H2O + 1,2-dihexadec-9-enoyl-sn-glycerol 3-phosphate → 2-hexadec-9-enoyl-sn-glycerol 3-phosphate + Hexadecenoate (n-C16:1)  (periplasm)

94. Cardiolipin synthase (periplasmic, n-C18:0)
   2 Phosphatidylglycerol (dioctadecanoyl, n-C18:0) ⇌ Cardiolipin (tetraoctadecanoyl, n-C18:0) + Glycerol  (periplasm)

95. Cardiolipin hydrolase (periplasm, n-C18:0)
   Cardiolipin (tetraoctadecanoyl, n-C18:0) + H2O → H+ + 1,2-dioctadecanoyl-sn-glycerol 3-phosphate + Phosphatidylglycerol (dioctadecanoyl, n-C18:0)  (periplasm)

96. Phosphatidate phosphatase (periplasmic, n-C18:0)
   H2O + 1,2-dioctadecanoyl-sn-glycerol 3-phosphate → 1,2-Diacyl-sn-glycerol (dioctadecanoyl, n-C18:0) + Phosphate  (periplasm)

97. Phospholipase A1 (phosphatidate, n-C18:0) (periplasm), EC 3.1.1.32
   H2O + 1,2-dioctadecanoyl-sn-glycerol 3-phosphate → 2-octadecanoyl-sn-glycerol 3-phosphate + Octadecanoate (n-C18:0)  (periplasm)

98. Cardiolipin synthase (periplasmic, n-C18:1)
   2 Phosphatidylglycerol (dioctadec-11-enoyl, n-C18:1) ⇌ Cardiolipin (tetraoctadec-11-enoyl, n-C18:1) + Glycerol  (periplasm)

99. Cardiolipin hydrolase (periplasm, n-C18:1)
   Cardiolipin (tetraoctadec-11-enoyl, n-C18:1) + H2O → H+ + 1,2-dioctadec-11-enoyl-sn-glycerol 3-phosphate + Phosphatidylglycerol (dioctadec-11-enoyl, n-C18:1)  (periplasm)

100. Phosphatidate phosphatase (periplasmic, n-C18:1)
   H2O + 1,2-dioctadec-11-enoyl-sn-glycerol 3-phosphate → 1,2-Diacyl-sn-glycerol (dioctadec-11-enoyl, n-C18:1) + Phosphate  (periplasm)

101. Phospholipase A1 (phosphatidate, n-C18:1) (periplasm)
   H2O + 1,2-dioctadec-11-enoyl-sn-glycerol 3-phosphate → 2-octadec-11-enoyl-sn-glycerol 3-phosphate + Octadecenoate (n-C18:1)  (periplasm)

102. Phosphatidylglycerol phosphate phosphatase (periplasm, n-C14:0)
   H2O + Phosphatidylglycerophosphate (ditetradecanoyl, n-C14:0) → Phosphatidylglycerol (ditetradecanoyl, n-C14:0) + Phosphate  (periplasm)
   Genes: bin_35_metaspades__2_420

103. Phosphatidylglycerol phosphate phosphatase (periplasm, n-C14:1)
   H2O + Phosphatidylglycerophosphate (ditetradec-7-enoyl, n-C14:1) → Phosphatidylglycerol (ditetradec-7-enoyl, n-C14:1) + Phosphate  (periplasm)
   Genes: bin_35_metaspades__2_420

104. Phosphatidylglycerol phosphate phosphatase (periplasm, n-C16:0), EC 3.1.3.27
   H2O + Phosphatidylglycerophosphate (dihexadecanoyl, n-C16:0) → Phosphatidylglycerol (dihexadecanoyl, n-C16:0) + Phosphate  (periplasm)
   Genes: bin_35_metaspades__2_420

105. Phosphatidylglycerol phosphate phosphatase (periplasm, n-C16:1), EC 3.1.3.27
   H2O + Phosphatidylglycerophosphate (dihexadec-9-enoyl, n-C16:1) → Phosphatidylglycerol (dihexadec-9-enoyl, n-C16:1) + Phosphate  (periplasm)
   Genes: bin_35_metaspades__2_420

106. Phosphatidylglycerol phosphate phosphatase (periplasm, n-C18:0), EC 3.1.3.27
   H2O + Phosphatidylglycerophosphate (dioctadecanoyl, n-C18:0) → Phosphatidylglycerol (dioctadecanoyl, n-C18:0) + Phosphate  (periplasm)
   Genes: bin_35_metaspades__2_420

107. Phosphatidylglycerol phosphate phosphatase (periplasm, n-C18:1), EC 3.1.3.27
   H2O + Phosphatidylglycerophosphate (dioctadec-11-enoyl, n-C18:1) → Phosphatidylglycerol (dioctadec-11-enoyl, n-C18:1) + Phosphate  (periplasm)
   Genes: bin_35_metaspades__2_420

108. Phospholipase A1 (phosphatidylethanolamine, n-C14:0) (periplasm)
   H2O + Phosphatidylethanolamine (ditetradecanoyl, n-C14:0) → 2-Acyl-sn-glycero-3-phosphoethanolamine (n-C14:0) + H+ + Tetradecanoate (n-C14:0)  (periplasm)

109. Phospholipase A1 (phosphatidylethanolamine, n-C14:1) (periplasm)
   H2O + Phosphatidylethanolamine (ditetradec-7-enoyl, n-C14:1) → 2-Acyl-sn-glycero-3-phosphoethanolamine (n-C14:1) + H+ + Tetradecenoate (n-C14:1)  (periplasm)

110. Phospholipase A1 (phosphatidylethanolamine, n-C16:0) (periplasm), EC 3.1.1.32
   H2O + Phosphatidylethanolamine (dihexadecanoyl, n-C16:0) → 2-Acyl-sn-glycero-3-phosphoethanolamine (n-C16:0) + H+ + Hexadecanoate (n-C16:0)  (periplasm)

111. Phospholipase A1 (phosphatidylethanolamine, n-C18:0) (periplasm), EC 3.1.1.32
   H2O + Phosphatidylethanolamine (dioctadecanoyl, n-C18:0) → 2-Acyl-sn-glycero-3-phosphoethanolamine (n-C18:0) + H+ + Octadecanoate (n-C18:0)  (periplasm)

112. Phospholipase A2 (phosphatidylethanolamine, n-C12:0) (periplasm)
   H2O + Phosphatidylethanolamine (didodecanoyl, n-C12:0) → 1-Acyl-sn-glycero-3-phosphoethanolamine (n-C12:0) + Dodecanoate (n-C12:0) + H+  (periplasm)

113. Lysophospholipase L1 (2-acylglycerophosphoethanolamine, n-C12:0) (periplasm)
   1-Acyl-sn-glycero-3-phosphoethanolamine (n-C12:0) + H2O → Dodecanoate (n-C12:0) + Sn-Glycero-3-phosphoethanolamine + H+  (periplasm)

114. Sulfite reductase
   5 H+ + 3 Nicotinamide adenine dinucleotide - reduced + Sulfite → 3 H2O + Hydrogen sulfide + 3 Nicotinamide adenine dinucleotide  (cytosol)